One subsystem of AGORA2 Escherichia coli KTE20, a genome-scale metabolic model of Escherichia coli KTE20, version 2.01: 5 reactions and 5 genes.

1. 6-phospho-3-hexuloisomerase, EC 5.3.1.27
   D-arabino-6-Phospho-hex-3-ulose ⇌ D-Fructose 6-phosphate  (cytosol)
   Genes: WP_001149573.1 or WE7_RS12645

2. alpha,beta-Dihydroxyethyl-TPP:formaldehyde glycolaldehydetransferase
   alpha,beta-Dihydroxyethyl-ThDP + formaldehyde ⇌ glycerone + H+ + Thiamine diphosphate  (cytosol)
   Genes: WP_000006815.1

3. D-Xylulose-5-phosphate:formaldehyde glycolaldehydetransferase
   formaldehyde + D-xylulose 5-phosphate(2-) ⇌ glycerone + Glyceraldehyde 3-phosphate  (cytosol)
   Genes: WP_000006815.1

4. formaldehyde dehydrogenase, EC 1.1.1, 1.1.1.284
   hydroxymethylglutathione + NAD+ ⇌ S-formylglutathionate(1-) + H+ + NADH  (cytosol)
   Genes: WP_000842102.1 or WE7_RS23410

5. S-(hydroxymethyl)glutathione:NADP+ oxidoreductase, EC 1.1.1.284
   S-(hydroxymethyl)glutathione(1-) + NADP+ ⇌ S-formylglutathionate(1-) + H+ + NADPH  (cytosol)
   Genes: WE7_RS23410 or WP_000842102.1

Genes: WP_001149573.1, WE7_RS12645, WP_000006815.1, WP_000842102.1, WE7_RS23410

Subsystem: Methane metabolism